GDP-glucose biosynthesis in an organism or community that the file does not name
Subsystem of MAGs_co_1366 (ParkinsonLab/ChickenGIT_modeling), a genome-scale metabolic model of an organism or community that the file does not name. It holds 8 reactions and 2 genes.

- D-Glucose + ATP -> H+ + ADP + D-glucose-6-phosphate in the cytosol. ATP:D-glucose 6-phosphotransferase (EC 2.7.1.1, 2.7.1.2), no gene assigned.
- Glucose-1-phosphate <-> D-glucose-6-phosphate in the cytosol. alpha-D-Glucose 1-phosphate 1,6-phosphomutase (EC 5.4.2.2, 2.7.5.1), encoded by MAGs_co_1366_fna28_7906_6290.
- Ribose 1-phosphate <-> ribose-5-phosphate in the cytosol. D-Ribose 1,5-phosphomutase (EC 5.4.2.2, 2.7.5.1), encoded by MAGs_co_1366_fna28_7906_6290 or MAGs_co_1366_fna36_9782_10969.
- ATP + beta-D-Glucose -> H+ + ADP + beta-D-Glucose 6-phosphate in the cytosol. ATP:beta-D-glucose 6-phosphotransferase (EC 2.7.1.1, 2.7.1.2), no gene assigned.
- Glucose-1-phosphate <-> beta-D-Glucose 6-phosphate in the cytosol. alpha-D-glucose 1,6-phosphomutase (EC 5.4.2.2, 2.7.5.1), encoded by MAGs_co_1366_fna28_7906_6290.
- alpha-D-Hexose 1-phosphate <-> alpha-D-Hexose 6-phosphate in the cytosol. alpha-D-Hexose 1-phosphate 1,6-phosphomutase (EC 5.4.2.2, 2.7.5.1), encoded by MAGs_co_1366_fna28_7906_6290.
- Ribose 1-phosphate <-> alpha-D-Ribose 5-phosphate in the cytosol. D-Ribose 1,5-phosphomutase (EC 5.4.2.2, 2.7.5.1), encoded by MAGs_co_1366_fna28_7906_6290 or MAGs_co_1366_fna36_9782_10969.
- ATP + ALPHA-D-GLUCOSE -> H+ + ADP + 6-O-phosphonato-alpha-D-glucopyranose in the cytosol. ATP:alpha-D-glucose 6-phosphotransferase (EC 2.7.1.1, 2.7.1.2), no gene assigned.

Genes: MAGs_co_1366_fna28_7906_6290, MAGs_co_1366_fna36_9782_10969